L_lactis_3A (DriesClose/Validation-PaRMMoSaHN): valproate beta-oxidation
Organism: an organism or community that the file does not name
21 reactions and 4 genes.

reaction | equation | compartment | EC | gene rule | PMID
rxn00598_c0: Succinyl-CoA:acetyl-CoA C-acyltransferase | CoA + 3-Oxoadipyl-CoA => Acetyl-CoA + Succinyl-CoA | cytosol | 2.3.1.9, 2.3.1.16 | EABAIN_08110 or EABAIN_09725 | -
rxn00676_c0: acetyl-CoA:propanoyl-CoA 2-C-acetyltransferase | Acetyl-CoA + Propionyl-CoA <=> CoA + 2-Methylacetoacetyl-CoA | cytosol | 2.3.1.9, 2.3.1.16 | EABAIN_08110 or EABAIN_09725 | -
rxn00874_c0: butanoyl-CoA:acetyl-CoA C-butanoyltransferase | Acetyl-CoA + Butyryl-CoA <=> CoA + 3-Oxohexanoyl-CoA | cytosol | 2.3.1.9, 2.3.1.16 | EABAIN_08110 or EABAIN_09725 | -
rxn02680_c0: Octanoyl-CoA:acetyl-CoA C-acyltransferase | Acetyl-CoA + Octanoyl-CoA <=> CoA + 3-Oxodecanoyl-CoA | cytosol | 2.3.1.9, 2.3.1.16 | EABAIN_08110 or EABAIN_09725 | -
rxn02804_c0: myristoyl-CoA:acetylCoA C-myristoyltransferase | Acetyl-CoA + Myristoyl-CoA <=> CoA + 3-Oxopalmitoyl-CoA | cytosol | 2.3.1.9, 2.3.1.16 | EABAIN_08110 or EABAIN_09725 | -
rxn03243_c0: Decanoyl-CoA:acetyl-CoA C-acyltransferase | Acetyl-CoA + Decanoyl-CoA <=> CoA + 3-Oxododecanoyl-CoA | cytosol | 2.3.1.9, 2.3.1.16 | EABAIN_08110 or EABAIN_09725 | -
rxn03248_c0: Hexanoyl-CoA:acetyl-CoA C-acyltransferase | Acetyl-CoA + Hexanoyl-CoA <=> CoA + 3-Oxooctanoyl-CoA | cytosol | 2.3.1.9, 2.3.1.16 | EABAIN_08110 or EABAIN_09725 | -
rxn03796_c0: rxn03796 | CoA + Benzoyl acetyl-CoA <=> H+ + Acetyl-CoA + Benzoyl-CoA | cytosol | 2.3.1.9, 2.3.1.16 | EABAIN_08110 or EABAIN_09725 | -
rxn05831_c0: Acyl-CoA:acetyl-CoA C-acyltransferase | Acetyl-CoA + Acyl-CoA <=> CoA + 3-Oxoacyl-CoA | cytosol | 2.3.1.9, 2.3.1.16 | EABAIN_08110 or EABAIN_09725 | -
rxn06510_c0: Lauroyl-CoA:acetyl-CoA C-acyltransferase | Acetyl-CoA + Lauroyl-CoA <=> CoA + 3-Oxotetradecanoyl-CoA | cytosol | 2.3.1.9, 2.3.1.16 | EABAIN_08110 or EABAIN_09725 | -
rxn07681_c0: rxn07681 | Acetyl-CoA + OPC6-CoA <=> CoA + 3-Oxo-OPC8-CoA | cytosol | 2.3.1.9, 2.3.1.16 | EABAIN_08110 or EABAIN_09725 | -
rxn07685_c0: rxn07685 | Acetyl-CoA + OPC4-CoA <=> CoA + 3-Oxo-OPC6-CoA | cytosol | 2.3.1.9, 2.3.1.16 | EABAIN_08110 or EABAIN_09725 | -
rxn07689_c0: rxn07689 | Acetyl-CoA + (+)-7-Isojasmonic acid CoA <=> CoA + 3-Oxo-OPC4-CoA | cytosol | 2.3.1.9, 2.3.1.16 | EABAIN_08110 or EABAIN_09725 | -
rxn07727_c0: rxn07727 | Acetyl-CoA + (4Z,7Z,10Z,13Z,16Z,19Z)-Docosahexaenoyl-CoA <=> CoA + (6Z,9Z,12Z,15Z,18Z,21Z)-3-Oxotetracosahexa-6,9,12,15,18,21-enoyl-CoA | cytosol | 2.3.1.9, 2.3.1.16 | EABAIN_08110 or EABAIN_09725 | -
rxn07743_c0: rxn07743 | Acetyl-CoA + (4Z,7Z,10Z,13Z,16Z)-Docosapentaenoyl-CoA <=> CoA + (6Z,9Z,12Z,15Z,18Z)-3-Oxotetracosapenta-6,9,12,15,18-enoyl-CoA | cytosol | 2.3.1.9, 2.3.1.16 | EABAIN_08110 or EABAIN_09725 | -
rxn07880_c0: 7-methyl-3-oxo-6-octenoyl-CoA:acetyl-CoA C-acyltransferase | CoA + 7-Methyl-3-oxo-6-octenoyl-CoA <=> Acetyl-CoA + 5-Methylhex-4-enoyl-CoA | cytosol | 2.3.1.9, 2.3.1.16 | EABAIN_08110 or EABAIN_09725 | -
rxn07884_c0: 3-methylcrotonyl-CoA:acetyl-CoA C-acyltransferase | CoA + 5-Methyl-3-oxo-4-hexenoyl-CoA <=> H+ + Acetyl-CoA + Dimethylacryloyl-CoA | cytosol | 2.3.1.9, 2.3.1.16 | EABAIN_08110 or EABAIN_09725 | -
rxn00873_c0: Butanoate:CoA ligase (AMP-forming) | ATP + CoA + Butyrate => PPi + H+ + AMP + Butyryl-CoA | cytosol | 6.2.1.2, 6.2.1.3 | EABAIN_03965 | -
rxn03288_c0: acetyl-CoA C-acyltransferase, putative / 3-ketoacyl-CoA thiolase, putative | CoA + 3alpha,7alpha-Dihydroxy-5beta-24-oxocholestanoyl-CoA => Propionyl-CoA + Chenodeoxyglycocholoyl-CoA | cytosol | 2.3.1.9, 2.3.1.16 | EABAIN_08110 or EABAIN_09725 | -
rxn08767_c0: 3-ketoacyl-CoA thiolase | CoA + 3-Oxostearoyl-CoA => H+ + Acetyl-CoA + Palmitoyl-CoA | cytosol | 2.3.1.9, 2.3.1.16 | EABAIN_08110 or EABAIN_09725 | -
rxn15510_c0: 3-Hydroxy-2-methylpropanoate:NAD+ oxidoreductase | NAD + (2R)-3-hydroxy-2-methylpropanoate <=> H+ + NADH + (2S)-2-methyl-3-oxopropanoate | cytosol | 1.1.1.31 | EABAIN_12165 | -

Genes: EABAIN_08110, EABAIN_09725, EABAIN_03965, EABAIN_12165